Naphthalene degradation - Acinetobacter baumannii BJAB0868
KEGG pathway abaj00626
Organism: Acinetobacter baumannii BJAB0868 (Prokaryotes > Bacteria > other Gammaproteobacteria > Acinetobacter)
The steps and any description are KEGG's general ones. This genome's genes are matched to them by orthology.
Only part of this genome's gene assignments is listed here.
Class: Metabolism > Xenobiotics biodegradation and metabolism

## Reactions
1-Hydroxymethylnaphthalene => 1-Naphthaldehyde. 1-Hydroxymethylnaphthalene + NAD+ <=> 1-Naphthaldehyde + NADH + H+ (R06917, EC 1.1.1.1). Catalysed by S-(hydroxymethyl)glutathione dehydrogenase / alcohol dehydrogenase: BJAB0868_01936; alcohol dehydrogenase: BJAB0868_02337.
(2-Naphthyl)methanol => 2-Naphthaldehyde. (2-Naphthyl)methanol + NAD+ <=> 2-Naphthaldehyde + NADH + H+ (R06927, EC 1.1.1.1). Catalysed by S-(hydroxymethyl)glutathione dehydrogenase / alcohol dehydrogenase: BJAB0868_01936; alcohol dehydrogenase: BJAB0868_02337.
